iPfu, Genome-scale metabolic model of Pyrococcus furiosus Strain DSM 3638 (zhanglab/GEM-iPfu): genome-scale metabolic model of an organism or community that the file does not name
File b971180d_YM_GAPN_CODH_open.sbml in the GitHub repository zhanglab/GEM-iPfu.

The model has 753 reactions, 778 metabolites and 577 genes. Metabolites by compartment: cytosol 650, extracellular space 128.

Subsystems (reactions, genes):
- Reactions with no subsystem: 115, 88
- Exchange and demand reactions: 78, 0
- "Transport": 77, 132
- "Nucleotide metabolism": 52, 33
- "Branch-chain amino acids metabolism, Valine, leucine and isoleucine metabolism": 24, 18
- "Central Metabolism": 23, 19
- "Lipid metabolism": 22, 17
- "Vitamins Cofactor Biosynthesis": 21, 17
- "Aromatic amino acid biosynthesis, Phenylalanine, tyrosine and tryptophan biosynthesis": 17, 17
- "Cysteine and methionine metabolism": 15, 16
- "Central carbon metabolism, Glycolysis or Gluconeogenesis": 15, 14
- "Aromatic amino acids metabolism, Tyrosine, Tryptophan and Phenylalanine Metabolism": 15, 14
- "Folate biosynthesis": 11, 5
- "Polyamine biosynthesis": 10, 5
- "Lysine biosynthesis": 10, 15
- "Histidine metabolism": 10, 9
- "Starch and sucrose metabolism": 9, 3
- "Alanine and Aspartate Metabolism": 9, 10
- "Biosynthesis of compatible solute": 9, 8
- "Biomass": 8, 0
- "Central carbon metabolism, Pentose bisphosphate pathway": 8, 6
- "Nicotinate and Nicotinamide Metabolism": 7, 6
- "Arginine biosynthesis": 6, 7
- "Arginine and proline metabolism": 6, 6
- "Amino sugar and nucleotide sugar metabolism": 6, 6
- "Vitamin and cofactor biosynthesis, Thiamine metabolism": 6, 2
- "Coenzyme A Biosynthesis": 5, 4
- "Nucleotide metabolism, Purine metabolism": 5, 3
- "Glutamate metabolism": 5, 4
- "Glycine and Serine Metabolism": 5, 5
- "Central carbon metabolism, Pentose phosphate pathway": 5, 3
- "Glycan degradation, Chitin degradation I (archaea)": 5, 3
- "Cyanoamino acid metabolism": 5, 1
- "Glycine, serine and threonine metabolism": 4, 4
- "Cysteine Metabolism": 4, 3
- "Antioxidation": 4, 3
- "Thiamine metabolism": 4, 3
- "Histidine Metabolism": 4, 4
- "Energy metabolism": 4, 37
- "Threonine and Lysine Metabolism": 3, 4
- "Branch-chain amino acids metabolism, Valine, leucine and isoleucine biosynthesis": 3, 5
- "Nicotinate and nicotinamide metabolism": 3, 1
- "Arginine and Proline Metabolism": 3, 3
- "Riboflavin metabolism": 3, 1
- "Other": 3, 3
- "Chloroalkane and chloroalkene degradation": 3, 3
- "transport": 2, 7
- "Central carbon metabolism, Citrate cycle, Pyruvate metabolism": 2, 8
- "Central carbon metabolism, Glycolysis or Gluconeogenesis, amino acid degradation": 2, 5
- "Alanine, aspartate and glutamate metabolism": 2, 2
- "Alanine, aspartate and glutamate metabolism, CoA biosynthesis": 2, 1
- "Glycine and Theronine metaboism": 2, 2
- "Central carbon metabolism, Citrate cycle, amino acid degradation": 2, 3
- "Pyrimidine metabolism": 2, 2
- "Central carbon metabolism, Citrate cycle": 2, 3
- "Galactose metabolism, Amino sugar and nucleotide sugar metabolism": 2, 2
- "Glycan biosynthesis": 2, 2
- "Arginine biosynthesis, Alanine, aspartate and glutamate metabolism": 2, 2
- "Pantothenate and CoA biosynthesis": 2, 1
- "One carbon pool by folate": 2, 0
- "Central carbon metabolism, Citrate cycle, Glyoxylate and dicarboxylate metabolism, Carbon fixation pathways in prokaryotes": 2, 1
- "Styrene degradation": 2, 1
- "Methionine Metabolism": 2, 4
- "Ubiquinone and other terpenoid-quinone biosynthesis": 2, 1
- "Naphthalene degradation": 2, 2
- "DMSO reduction": 1, 0
- "Nitrogen metabolism": 1, 1
- "Glutamine Metabolism, Nicotinate and Nicotinamide Metabolism": 1, 1
- "Cysteine and Serine metabolism": 1, 1
- "Branch-chain amino acids metabolism, Valine, leucine and isoleucine metabolism, Butanoate metabolism, C5-Branched dibasic acid metabolism": 1, 1
- "Glutamine Metabolism": 1, 1
- "Purine metabolism": 1, 0
- "Pyruvate metabolism": 1, 1
- "Central carbon metabolism, Citrate cycle, Glyoxylate and dicarboxylate metabolism": 1, 1
- "Glyoxylate and dicarboxylate metabolism, Methane metabolism": 1, 1
- "Monobactam biosynthesis, Sulfur metabolism": 1, 2
- "Pyrimidine metabolism, Alanine, aspartate and glutamate metabolism": 1, 2
- "Glycine, serine and threonine metabolism, Methane metabolism, Carbon metabolism": 1, 1
- "Glyoxylate and dicarboxylate metabolism": 1, 1
- "Alanine, aspartate and glutamate metabolism, Amino sugar and nucleotide sugar metabolism": 1, 2
- "sulfur metabolism": 1, 0
- "Cysteine and methionine metabolism, One carbon pool by folate": 1, 1
- "Central carbon metabolism, Pentose phosphate pathway, Nucleotide metabolism, Purine metabolism": 1, 1
- "Central carbon metabolism, Glycolysis or Gluconeogenesis, Pentose phosphate pathway": 1, 1
- "Branch-chain amino acids metabolism, Valine, leucine and isoleucine metabolism, Pyruvate metabolism": 1, 3
- "Valine, leucine and isoleucine biosynthesis": 1, 0
- "Aromatic amino acid biosynthesis, Phenylalanine, tyrosine and tryptophan biosynthesis, Novobiocin biosynthesis": 1, 2
- "Nucleotide metabolism, DMSO reduction": 1, 1
- "Lysine degradation": 1, 0
- "Butanoate metabolism": 1, 2
- "Coenzyme A Biosynthesis, Pantothenate and CoA biosynthesis": 1, 1
- "Tryptophan metabolism": 1, 1
- "Amino Acid Metabolism": 1, 1
- "Tyrosine metabolism": 1, 2
- "Selenocompound metabolism": 1, 2
- ["Ubiquinone and other terpenoid-quinone biosynthesis", "Biosynthesis of secondary metabolites"]: 1, 1
- "Valine, leucine and isoleucine degradation": 1, 1
- "Aminobenzoate degradation": 1, 1
- "Sulfur metabolism": 1, 1
- "Nucleotide metabolism, Purine Metabolism": 1, 1
- "Methane metabolism": 1, 1
- "Vitamin and cofactor biosynthesis, Riboflavin metabolism": 1, 0
- "Monobactam biosynthesis, Lysine biosynthesis": 1, 1
- "Lipoic acid metabolism": 1, 1
- "Arginine Metabolism": 1, 0
- "Acetoin production": 1, 0
- "Cysteine and Cysteine and methionine metabolism": 1, 1
- "Lipid Cell Wall Metabolism": 1, 0
- "Energy Metabolism": 1, 2
- "Central carbon metabolism, Pentose phoshate pathway": 1, 0
- "Polyamine biosynthesis, Methionine metabolism": 1, 0